Nucleotide metabolism - Dickeya aquatica
KEGG pathway daq01232
Organism: Dickeya aquatica (Prokaryotes > Bacteria > Enterobacteria > Dickeya)
Derived from the reference map by orthology, which does not show that the pathway is active here.
Class: Pathway map

Deoxyribonucleotide biosynthesis, ADP/GDP/CDP/UDP => dATP/dGTP/dCTP/dUTP (module M00053, complete in this genome)
1. ADP => dADP. dADP + Thioredoxin disulfide + H2O <=> Thioredoxin + ADP (R02017, EC 1.17.4.1). Catalysed by ribonucleoside-diphosphate reductase alpha chain: nrdA (DAQ1742_03114); ribonucleoside-diphosphate reductase beta chain: nrdB (DAQ1742_03115).
2. dADP <=> dATP. ATP + dADP <=> ADP + dATP (R01137, EC 2.7.4.6). Catalysed by nucleoside-diphosphate kinase: ndk (DAQ1742_01104).
3. New starting compound: GDP => dGDP. dGDP + Thioredoxin disulfide + H2O <=> GDP + Thioredoxin (R02019, EC 1.17.4.1). Catalysed by ribonucleoside-diphosphate reductase alpha chain: nrdA; ribonucleoside-diphosphate reductase beta chain: nrdB.
4. dGDP <=> dGTP. ATP + dGDP <=> ADP + dGTP (R01857, EC 2.7.4.6). Catalysed by nucleoside-diphosphate kinase: ndk.
5. New starting compound: CDP => dCDP. dCDP + Thioredoxin disulfide + H2O <=> Thioredoxin + CDP (R02024, EC 1.17.4.1). Catalysed by ribonucleoside-diphosphate reductase alpha chain: nrdA; ribonucleoside-diphosphate reductase beta chain: nrdB.
6. dCDP <=> dCTP. ATP + dCDP <=> ADP + dCTP (R02326, EC 2.7.4.6). Catalysed by nucleoside-diphosphate kinase: ndk.
7. New starting compound: UDP <=> dUDP. dUDP + Thioredoxin disulfide + H2O <=> Thioredoxin + UDP (R02018, EC 1.17.4.1). Catalysed by ribonucleoside-diphosphate reductase alpha chain: nrdA; ribonucleoside-diphosphate reductase beta chain: nrdB.
8. dUDP <=> dUTP. ATP + dUDP <=> ADP + dUTP (R02331, EC 2.7.4.6). Catalysed by nucleoside-diphosphate kinase: ndk.

Pyrimidine deoxyribonucleotide biosynthesis, UDP => dTTP (module M00938, complete in this genome)
1. UDP <=> dUDP. Reaction R02018 (nrdA, nrdB), as in step 7 of module M00053.
2. dUDP <=> dUTP. Reaction R02331 (ndk), as in step 8 of module M00053.
3. dUTP => dUMP. dUTP + H2O <=> dUMP + Diphosphate (R02100, EC 3.6.1.23). Catalysed by dUTP diphosphatase: dut (DAQ1742_00213).
4. dUMP => dTMP. dUMP + 5,10-Methylenetetrahydrofolate <=> Dihydrofolate + dTMP (R02101, EC 2.1.1.45). Catalysed by thymidylate synthase: thyA (DAQ1742_03358).
5. dTMP => dTDP. ATP + dTMP <=> ADP + dTDP (R02094, EC 2.7.4.9). Catalysed by dTMP kinase: tmk (DAQ1742_02836).
6. dTDP <=> dTTP. ATP + dTDP <=> ADP + dTTP (R02093, EC 2.7.4.6). Catalysed by nucleoside-diphosphate kinase: ndk.

Guanine ribonucleotide biosynthesis, IMP => GDP,GTP (module M00050, complete in this genome)
1. IMP => Xanthosine 5'-phosphate. IMP + NAD+ + H2O <=> Xanthosine 5'-phosphate + NADH + H+ (R01130, EC 1.1.1.205). Catalysed by IMP dehydrogenase: guaB (DAQ1742_01116).
2. Xanthosine 5'-phosphate => GMP. ATP + Xanthosine 5'-phosphate + Ammonia <=> AMP + Diphosphate + GMP (R01230, EC 6.3.5.2). Catalysed by GMP synthase (glutamine-hydrolysing): guaA (DAQ1742_01117), DAQ1742_01385. Alternatively: ATP + Xanthosine 5'-phosphate + L-Glutamine + H2O <=> AMP + Diphosphate + GMP + L-Glutamate (R01231, EC 6.3.5.2). Catalysed by GMP synthase (glutamine-hydrolysing): guaA, DAQ1742_01385.
3. GMP <=> GDP. ATP + GMP <=> ADP + GDP (R00332, EC 2.7.4.8). Catalysed by guanylate kinase: gmk (DAQ1742_00042).
4. GDP <=> GTP. ATP + GDP <=> ADP + GTP (R00330, EC 2.7.4.6). Catalysed by nucleoside-diphosphate kinase: ndk.

Pyrimidine ribonucleotide biosynthesis, UMP => UDP/UTP,CDP/CTP (module M00052, complete in this genome)
1. UMP <=> UDP. ATP + UMP <=> ADP + UDP (R00158, EC 2.7.4.22). Catalysed by uridylate kinase: pyrH (DAQ1742_03323).
2. UDP <=> UTP. ATP + UDP <=> ADP + UTP (R00156, EC 2.7.4.6). Catalysed by nucleoside-diphosphate kinase: ndk.
3. UTP => CTP. ATP + UTP + Ammonia <=> ADP + Orthophosphate + CTP (R00571, EC 6.3.4.2). Catalysed by CTP synthase: pyrG (DAQ1742_03549). Alternatively: ATP + UTP + L-Glutamine + H2O <=> ADP + Orthophosphate + CTP + L-Glutamate (R00573, EC 6.3.4.2). Catalysed by CTP synthase: pyrG.
4. CTP <=> CDP. ATP + CDP <=> ADP + CTP (R00570, EC 2.7.4.6). Catalysed by nucleoside-diphosphate kinase: ndk.

Adenine ribonucleotide biosynthesis, IMP => ADP,ATP (module M00049, complete in this genome)
1. IMP => N6-(1,2-Dicarboxyethyl)-AMP. GTP + IMP + L-Aspartate <=> GDP + Orthophosphate + N6-(1,2-Dicarboxyethyl)-AMP (R01135, EC 6.3.4.4). Catalysed by adenylosuccinate synthase: purA (DAQ1742_03939).
2. N6-(1,2-Dicarboxyethyl)-AMP => AMP. N6-(1,2-Dicarboxyethyl)-AMP <=> Fumarate + AMP (R01083, EC 4.3.2.2). Catalysed by adenylosuccinate lyase: purB (DAQ1742_02490), DAQ1742_04227.
3. AMP <=> ADP. ATP + AMP <=> 2 ADP (R00127, EC 2.7.4.3). Catalysed by adenylate kinase: adk (DAQ1742_03129).
4. ADP <=> ATP. ATP + NDP <=> ADP + Nucleoside triphosphate (R00331, EC 2.7.4.6). Catalysed by nucleoside-diphosphate kinase: ndk.

Adenine ribonucleotide degradation, AMP => Urate (module M00958, partly present)
1. AMP => IMP. Reaction R00181. No gene is listed for this step.
2. IMP => Inosine. IMP + H2O <=> Inosine + Orthophosphate (R01126, EC 3.1.3.5, 3.1.3.-). Catalysed by 5'-nucleotidase / UDP-sugar diphosphatase: ushA (DAQ1742_03125); GMP/IMP 5'-nucleotidase: yrfG (DAQ1742_04137).
3. From the substrate of step 1: AMP => Adenosine. AMP + H2O <=> Adenosine + Orthophosphate (R00183, EC 3.1.3.5). Catalysed by 5'-nucleotidase / UDP-sugar diphosphatase: ushA.
4. Adenosine => Inosine. Adenosine + H2O <=> Inosine + Ammonia (R01560, EC 3.5.4.4). Catalysed by adenosine deaminase: add (DAQ1742_02193); purine-nucleoside/S-methyl-5'-thioadenosine phosphorylase / adenosine deaminase: yfiH (DAQ1742_00976).
5. Inosine <=> Hypoxanthine. Inosine + Orthophosphate <=> Hypoxanthine + alpha-D-Ribose 1-phosphate (R01863, EC 2.4.2.1). Catalysed by purine-nucleoside phosphorylase: deoD (DAQ1742_00719); purine-nucleoside/S-methyl-5'-thioadenosine phosphorylase / adenosine deaminase: yfiH; purine/pyrimidine-nucleoside phosphorylase: yaiE (DAQ1742_03263).
6. Hypoxanthine => Xanthine. Reaction R01768 or R01769. No gene is listed for this step.
7. Xanthine => Urate. Reaction R02103 or R02107. No gene is listed for this step.

Guanine ribonucleotide degradation, GMP => Urate (module M00959, partly present)
1. GMP => Guanosine. GMP + H2O <=> Guanosine + Orthophosphate (R01227, EC 3.1.3.5, 3.1.3.-). Catalysed by 5'-nucleotidase / UDP-sugar diphosphatase: ushA; GMP/IMP 5'-nucleotidase: yrfG.
2. Guanosine <=> Guanine. Guanosine + Orthophosphate <=> Guanine + alpha-D-Ribose 1-phosphate (R02147, EC 2.4.2.1). Catalysed by purine-nucleoside phosphorylase: deoD; purine-nucleoside/S-methyl-5'-thioadenosine phosphorylase / adenosine deaminase: yfiH; purine/pyrimidine-nucleoside phosphorylase: yaiE.
3. Guanine => Xanthine. Guanine + H2O <=> Xanthine + Ammonia (R01676, EC 3.5.4.3). Catalysed by guanine deaminase: guaD (DAQ1742_02577).
4. Xanthine => Urate. Reaction R02103 or R02107. No gene is listed for this step.

Further reactions
AMP => Adenine. AMP + H2O <=> Adenine + D-Ribose 5-phosphate (R00182, EC 3.2.2.4). Catalysed by AMP nucleosidase: amn (DAQ1742_02917); pyrimidine/purine-5'-nucleotide nucleosidase: yqdH (DAQ1742_03335).
Adenine <=> AMP. AMP + Diphosphate <=> Adenine + 5-Phospho-alpha-D-ribose 1-diphosphate (R00190, EC 2.4.2.7). Catalysed by adenine phosphoribosyltransferase: apt (DAQ1742_03134).
Hypoxanthine => IMP. IMP + Diphosphate <=> Hypoxanthine + 5-Phospho-alpha-D-ribose 1-diphosphate (R01132, EC 2.4.2.8). Catalysed by hypoxanthine phosphoribosyltransferase: hpt (DAQ1742_01000).
dGTP => Deoxyguanosine. dGTP + H2O <=> Deoxyguanosine + Triphosphate (R01856, EC 3.1.5.1). Catalysed by dGTPase: dgt (DAQ1742_01022).
dGMP => Deoxyguanosine. dGMP + H2O <=> Deoxyguanosine + Orthophosphate (R01968, EC 3.1.3.5, 3.1.3.89). Catalysed by 5'-deoxynucleotidase: yfbR (DAQ1742_01349); 5'-nucleotidase / UDP-sugar diphosphatase: ushA.
Deoxyguanosine <=> Guanine. Deoxyguanosine + Orthophosphate <=> Guanine + 2-Deoxy-D-ribose 1-phosphate (R01969, EC 2.4.2.1). Catalysed by purine-nucleoside phosphorylase: deoD.
Guanine => GMP. GMP + Diphosphate <=> Guanine + 5-Phospho-alpha-D-ribose 1-diphosphate (R01229, EC 2.4.2.22, 2.4.2.8). Catalysed by hypoxanthine phosphoribosyltransferase: hpt; xanthine phosphoribosyltransferase: gpt (DAQ1742_03456).
dGMP <=> dGDP. ATP + dGMP <=> ADP + dGDP (R02090, EC 2.7.4.8). Catalysed by guanylate kinase: gmk.
CMP => Cytosine. CMP + H2O <=> Cytosine + D-Ribose 5-phosphate (R00510, EC 3.2.2.10). Catalysed by pyrimidine/purine-5'-nucleotide nucleosidase: yqdH.
Cytosine => Uracil. Cytosine + H2O <=> Uracil + Ammonia (R00974, EC 3.5.4.1). Catalysed by cytosine/creatinine deaminase: codA (DAQ1742_03617).
Uracil => UMP. UMP + Diphosphate <=> Uracil + 5-Phospho-alpha-D-ribose 1-diphosphate (R00966, EC 2.4.2.9). Catalysed by uracil phosphoribosyltransferase: upp (DAQ1742_03078).
UMP => Uridine. UMP + H2O <=> Uridine + Orthophosphate (R00963, EC 3.1.3.5). Catalysed by 5'-nucleotidase / UDP-sugar diphosphatase: ushA.
Uridine => UMP. ATP + Uridine <=> ADP + UMP (R00964, EC 2.7.1.48). Catalysed by uridine kinase: udk (DAQ1742_02934).
UMP => Uracil. UMP + H2O <=> Uracil + D-Ribose 5-phosphate (R12955, EC 3.2.2.10). Catalysed by pyrimidine/purine-5'-nucleotide nucleosidase: yqdH.
Uridine => UMP. GTP + Uridine <=> GDP + UMP (R00968, EC 2.7.1.48). Catalysed by uridine kinase: udk.
Uridine => Uracil. Uridine + H2O <=> Uracil + D-Ribose (R01080, EC 3.2.2.3, 3.2.2.8). Catalysed by non-specific riboncleoside hydrolase: rihC (DAQ1742_03873).
Uridine <=> Uracil. Uridine + Orthophosphate <=> Uracil + alpha-D-Ribose 1-phosphate (R01876, EC 2.4.2.2, 2.4.2.3). Catalysed by uridine phosphorylase: udp (DAQ1742_00245); purine/pyrimidine-nucleoside phosphorylase: yaiE.
CMP => Cytidine. CMP + H2O <=> Cytidine + Orthophosphate (R00511, EC 3.1.3.5). Catalysed by 5'-nucleotidase / UDP-sugar diphosphatase: ushA.
Cytidine => CMP. ATP + Cytidine <=> ADP + CMP (R00513, EC 2.7.1.48). Catalysed by uridine kinase: udk.
CMP <=> CDP. ATP + CMP <=> ADP + CDP (R00512, EC 2.7.4.25). Catalysed by CMP/dCMP kinase: cmk (DAQ1742_02083).
Cytidine => CMP. GTP + Cytidine <=> GDP + CMP (R00517, EC 2.7.1.48). Catalysed by uridine kinase: udk.
Cytidine => Uridine. Cytidine + H2O <=> Uridine + Ammonia (R01878, EC 3.5.4.5). Catalysed by cytidine deaminase: cdd (DAQ1742_01606).
Cytidine => Cytosine. Cytidine + H2O <=> Cytosine + D-Ribose (R02137, EC 3.2.2.8). Catalysed by non-specific riboncleoside hydrolase: rihC.
Cytidine <=> Cytosine. Cytidine + Orthophosphate <=> Cytosine + alpha-D-Ribose 1-phosphate (R02296, EC 2.4.2.2). Catalysed by purine/pyrimidine-nucleoside phosphorylase: yaiE.
dUMP => dUDP. ATP + dUMP <=> ADP + dUDP (R02098, EC 2.7.4.9). Catalysed by dTMP kinase: tmk.
dUMP => Deoxyuridine. dUMP + H2O <=> Deoxyuridine + Orthophosphate (R02102, EC 3.1.3.5, 3.1.3.89). Catalysed by 5'-deoxynucleotidase: yfbR; 5'-nucleotidase / UDP-sugar diphosphatase: ushA.
Deoxyuridine => dUMP. ATP + Deoxyuridine <=> ADP + dUMP (R02099, EC 2.7.1.21). Catalysed by thymidine kinase: tdk (DAQ1742_02256).
dCMP => Deoxycytidine. dCMP + H2O <=> Deoxycytidine + Orthophosphate (R01664, EC 3.1.3.5, 3.1.3.89). Catalysed by 5'-deoxynucleotidase: yfbR; 5'-nucleotidase / UDP-sugar diphosphatase: ushA.
dCMP <=> dCDP. ATP + dCMP <=> ADP + dCDP (R01665, EC 2.7.4.25). Catalysed by CMP/dCMP kinase: cmk.
Deoxycytidine => Deoxyuridine. Deoxycytidine + H2O <=> Deoxyuridine + Ammonia (R02485, EC 3.5.4.5). Catalysed by cytidine deaminase: cdd.
dCTP => dUTP. dCTP + H2O <=> dUTP + Ammonia (R02325, EC 3.5.4.13). Catalysed by dCTP deaminase: dcd (DAQ1742_02933).
dTMP => Thymidine. dTMP + H2O <=> Thymidine + Orthophosphate (R01569, EC 3.1.3.5, 3.1.3.89). Catalysed by 5'-deoxynucleotidase: yfbR; 5'-nucleotidase / UDP-sugar diphosphatase: ushA.
Thymidine => dTMP. ATP + Thymidine <=> ADP + dTMP (R01567, EC 2.7.1.21). Catalysed by thymidine kinase: tdk.
dTMP => Thymine. dTMP + H2O <=> Thymine + 2-Deoxy-D-ribose 1-phosphate (R12956, EC 3.2.2.10). Catalysed by pyrimidine/purine-5'-nucleotide nucleosidase: yqdH.
Thymidine <=> Thymine. Thymidine + Orthophosphate <=> Thymine + 2-Deoxy-D-ribose 1-phosphate (R01570, EC 2.4.2.2, 2.4.2.4). Catalysed by thymidine phosphorylase: deoA (DAQ1742_00717); purine/pyrimidine-nucleoside phosphorylase: yaiE.
dTTP => dTMP. dTTP + H2O <=> dTMP + Diphosphate (R11323, EC 3.6.1.9, 3.6.1.-). Catalysed by nucleoside triphosphate diphosphatase: mazG (DAQ1742_03550); nucleoside triphosphate pyrophosphatase: yhdE (DAQ1742_00358).
Adenosine <=> Adenine. Adenosine + Orthophosphate <=> Adenine + alpha-D-Ribose 1-phosphate (R01561, EC 2.4.2.1). Catalysed by purine-nucleoside phosphorylase: deoD; purine-nucleoside/S-methyl-5'-thioadenosine phosphorylase / adenosine deaminase: yfiH; purine/pyrimidine-nucleoside phosphorylase: yaiE.
Xanthine => Xanthosine 5'-phosphate. Xanthosine 5'-phosphate + Diphosphate <=> Xanthine + 5-Phospho-alpha-D-ribose 1-diphosphate (R02142, EC 2.4.2.22, 2.4.2.8). Catalysed by hypoxanthine phosphoribosyltransferase: hpt; xanthine phosphoribosyltransferase: gpt.
Xanthosine 5'-phosphate => Xanthosine. Xanthosine 5'-phosphate + H2O <=> Xanthosine + Orthophosphate (R02719, EC 3.1.3.5). Catalysed by 5'-nucleotidase / UDP-sugar diphosphatase: ushA.
Xanthosine <=> Xanthine. Xanthosine + Orthophosphate <=> Xanthine + alpha-D-Ribose 1-phosphate (R02297, EC 2.4.2.1). Catalysed by purine-nucleoside phosphorylase: deoD; purine/pyrimidine-nucleoside phosphorylase: yaiE.
ATP => AMP. ATP + H2O <=> AMP + Diphosphate (R00087, EC 3.6.1.9). Catalysed by nucleoside triphosphate diphosphatase: mazG.
ATP => dATP. ATP + Formate <=> dATP + CO2 + H2O (R11634, EC 1.1.98.6). Catalysed by ribonucleoside-triphosphate reductase (formate): nrdD (DAQ1742_00463).
GTP => GMP. GTP + H2O <=> GMP + Diphosphate (R00426, EC 3.6.1.9). Catalysed by nucleoside triphosphate diphosphatase: mazG.
GTP => dGTP. GTP + Formate <=> dGTP + CO2 + H2O (R11633, EC 1.1.98.6). Catalysed by ribonucleoside-triphosphate reductase (formate): nrdD.
UTP => UMP. UTP + H2O <=> UMP + Diphosphate (R00662, EC 3.6.1.9, 3.6.1.-). Catalysed by nucleoside triphosphate diphosphatase: mazG; nucleoside triphosphate pyrophosphatase: yhdE.
UTP => dUTP. UTP + Formate <=> dUTP + CO2 + H2O (R11635, EC 1.1.98.6). Catalysed by ribonucleoside-triphosphate reductase (formate): nrdD.
CTP => CMP. CTP + H2O <=> CMP + Diphosphate (R00515, EC 3.6.1.9, 3.6.1.-). Catalysed by nucleoside triphosphate diphosphatase: mazG; nucleoside triphosphate pyrophosphatase: yhdE.
CTP => dCTP. CTP + Formate <=> dCTP + CO2 + H2O (R11636, EC 1.1.98.6). Catalysed by ribonucleoside-triphosphate reductase (formate): nrdD.
XTP => Xanthosine 5'-phosphate. XTP + H2O <=> Xanthosine 5'-phosphate + Diphosphate (R02720, EC 3.6.1.66). Catalysed by XTP/dITP diphosphohydrolase: rdgB (DAQ1742_03625).
dIDP <=> dITP. ATP + dIDP <=> ADP + dITP (R03530, EC 2.7.4.6). Catalysed by nucleoside-diphosphate kinase: ndk.
dITP => 2'-Deoxyinosine 5'-phosphate. dITP + H2O <=> 2'-Deoxyinosine 5'-phosphate + Diphosphate (R03531, EC 3.6.1.66). Catalysed by XTP/dITP diphosphohydrolase: rdgB.
2'-Deoxyinosine 5'-phosphate => Deoxyinosine. 2'-Deoxyinosine 5'-phosphate + H2O <=> Deoxyinosine + Orthophosphate (R12958, EC 3.1.3.5, 3.1.3.89). Catalysed by 5'-deoxynucleotidase: yfbR; 5'-nucleotidase / UDP-sugar diphosphatase: ushA.
Deoxyinosine <=> Hypoxanthine. Deoxyinosine + Orthophosphate <=> Hypoxanthine + 2-Deoxy-D-ribose 1-phosphate (R02748, EC 2.4.2.1). Catalysed by purine-nucleoside phosphorylase: deoD.
XTP => XDP. XTP + H2O <=> XDP + Orthophosphate (R12589, EC 3.6.1.73). Catalysed by inosine/xanthosine triphosphatase: yjjX (DAQ1742_03906).
ITP => IDP. ITP + H2O <=> IDP + Orthophosphate (R00719, EC 3.6.1.73). Catalysed by inosine/xanthosine triphosphatase: yjjX.
IDP <=> ITP. ATP + IDP <=> ADP + ITP (R00722, EC 2.7.4.6). Catalysed by nucleoside-diphosphate kinase: ndk.
dAMP <=> dADP. ATP + dAMP <=> ADP + dADP (R01547, EC 2.7.4.3). Catalysed by adenylate kinase: adk.
dAMP => Deoxyadenosine. dAMP + H2O <=> Deoxyadenosine + Orthophosphate (R02088, EC 3.1.3.5, 3.1.3.89). Catalysed by 5'-deoxynucleotidase: yfbR; 5'-nucleotidase / UDP-sugar diphosphatase: ushA.
Deoxyadenosine => Deoxyinosine. Deoxyadenosine + H2O <=> Deoxyinosine + Ammonia (R02556, EC 3.5.4.4). Catalysed by adenosine deaminase: add.
Deoxyadenosine <=> Adenine. Deoxyadenosine + Orthophosphate <=> Adenine + 2-Deoxy-D-ribose 1-phosphate (R02557, EC 2.4.2.1). Catalysed by purine-nucleoside phosphorylase: deoD.

Modules complete in this genome
Adenine ribonucleotide biosynthesis, IMP => ADP,ATP (M00049)
Guanine ribonucleotide biosynthesis, IMP => GDP,GTP (M00050)
Pyrimidine ribonucleotide biosynthesis, UMP => UDP/UTP,CDP/CTP (M00052)
Deoxyribonucleotide biosynthesis, ADP/GDP/CDP/UDP => dATP/dGTP/dCTP/dUTP (M00053)
Pyrimidine deoxyribonucleotide biosynthesis, UDP => dTTP (M00938)
